Organism: Escherichia coli (strain SE11)
Category: Metabolite Pathway / Metabolic
Propagated by homology from SMP0641450

Summary:
Phospholipids are membrane components in E. coli. The major phospholipids of E. coli are phosphatidylethanolamine, phosphatidylglycerol, and cardiolipin. All phospholipids contain sn-glycerol-3-phosphate esterified with fatty acids at the sn-1 and sn-2 positions. The reaction starts from a glycerone phosphate (dihydroxyacetone phosphate) produced in glycolysis. The glycerone phosphate is transformed into an sn-glycerol 3-phosphate (glycerol 3 phosphate) by NADPH-driven glycerol-3-phosphate dehydrogenase. sn-Glycerol 3-phosphate is transformed to a 1-acyl-sn-glycerol 3-phosphate (lysophosphatidic acid). This can be achieved by an sn-glycerol-3-phosphate acyltransferase that interacts either with a long-chain acyl-CoA or with an acyl-[acp]. The 1-acyl-sn-glycerol 3-phosphate is transformed into a 1,2-diacyl-sn-glycerol 3-phosphate (phosphatidic acid) through a 1-acylglycerol-3-phosphate O-acyltransferase. This compound is then converted into a CPD-diacylglycerol through a CTP phosphatidate cytididyltransferase. CPD-diacylglycerol can be transformed either into an L-1-phosphatidylserine or an L-1-phosphatidylglycerol-phosphate through a phosphatidylserine synthase or a phosphatidylglycerophosphate synthase, respectively. The L-1-phosphatidylserine transforms into L-1-phosphatidylethanolamine through a phosphatidylserine decarboxylase. On the other hand, L-1-phosphatidylglycerol-phosphate gets transformed into an L-1-phosphatidyl-glycerol through a phosphatidylglycerophosphatase. These 2 products combine to produce a cardiolipin and an ethanolamine. The L-1 phosphatidyl-glycerol can also interact with cardiolipin synthase resulting in a glycerol and a cardiolipin.

Pathway: Cardiolipin Biosynthesis CL(16:1(9Z)/14:0/16:1(9Z)/14:0) (SMP0670282)